One subsystem of modelDecompSCT_new2 (opencobra/COBRA.papers), a genome-scale metabolic model of Homo sapiens: 26 reactions and 41 genes.

1. 2-Aminoadipate Transaminase, Irreversible
   L-2-Aminoadipate + 2-Oxoglutarate <=> 2-Oxoadipate + L-Glutamate
   Genes: AADAT or AADAT

2. 2-Oxoadipate:Lipoamde 2-Oxidoreductase (Decarboxylating And Acceptor-Succinylating), Mitochondrial, EC 1.2.1.52, 1.2.4.2, 1.8.1.4
   NAD+ + 2-Oxoadipate + CoA => NADH + CO2 + Glutaryl Coenzyme A
   Genes: (OGDH and DLD and PDHX and DLST) or (OGDH and DLD and PDHX and DLST)

3. Acyl Coenzyme A Dehydrogenase for Glutaryl Coenzyme A, Forming Trans-Delta-2-Glutaryl Coenzyme A
   Glutaryl Coenzyme A + FAD => FADH2 + Trans-Delta-2-Glutaryl Coenzyme A

4. Acyl Coenzyme A Dehydrogenase for Glutaryl Coenzyme A, Forming 3-Hydroxy-Glutaryl Coenzyme A
   H2O + Trans-Delta-2-Glutaryl Coenzyme A => 3-Hydroxy-Glutaryl Coenzyme A

5. Formation of 3-Hydroxy-Glutarate
   H2O + 3-Hydroxy-Glutaryl Coenzyme A => H+ + CoA + 3-Hydroxy-Glutarate

6. Formation of Glutaconyl Coenzyme A
   Glutaryl Coenzyme A + FAD => FADH2 + Glutaconyl Coenzyme A

7. Formation of Glutaconic Acid
   H2O + Glutaconyl Coenzyme A => H+ + CoA + Glutaconate

8. Hydroxylation of 2-Oxoadipate
   H+ + NADH + 2-Oxoadipate <=> NAD+ + 2-Hydroxyadipic Acid

9. N6- (L-1, 3-Dicarboxypropyl)-L-Lysine:NAD+ Oxidoreductase, EC 1.5.1.9
   H2O + NAD+ + L-Saccharopinate <=> H+ + NADH + L-Glutamate + L-Allysine
   Genes: AASS

10. Dopamine Beta-Monooxygenase
   H2O + H+ + 1-Piperideine-6-Carboxylate <=> L-Allysine

11. L-Pipecolate Oxidase, Peroxisomal, EC 1.5.3.7
   Oxygen + L-Pipecolic Acid => Hydrogen Peroxide + H+ + 1-Piperideine-6-Carboxylate
   Genes: PIPOX

12. Saccharopine Dehydrogenase (NAD, L-Glutamate Forming), Mitochondrial, EC 1.5.1.10, 1.5.1.9
   H2O + NADP+ + L-Saccharopinate => H+ + NADPH + L-Glutamate + L-Allysine
   Genes: AASS

13. 4-Trimethylammoniobutanoate, 2-Oxoglutarate:Oxygen Oxidoreductase (3-Hydroxylating), EC 1.14.11.1
   Oxygen + 2-Oxoglutarate + 4-(Trimethylammonio)Butanoate => CO2 + L-Carnitine + Succinate
   Genes: BBOX1

14. Glycine Hydroxymethyltransferase, EC 4.1.2.-
   H+ + 3-Hydroxy-N6,N6,N6-Trimethyl-L-Lysine => Glycine + 4-Trimethylammoniobutanal
   Genes: SHMT1 or SHMT1

15. 4-Trimethylaminobutyraldehyde Dehydrogenase, EC 1.2.1.47
   H2O + NAD+ + 4-Trimethylammoniobutanal => 2 H+ + NADH + 4-(Trimethylammonio)Butanoate
   Genes: ALDH9A1

16. Histone-Lysine N-Methyltransferase, Nuclear
   S-Adenosyl-L-Methionine + Peptidyl-L-Lysine => S-Adenosyl-L-Homocysteine + Histone N6-Methyl-L-Lysine
   Genes: SETD7 or KMT2C or SUV39H2 or EHMT2 or SETDB1 or DOT1L or SETDB2 or SUV39H1 or EHMT2 or EHMT1 or KMT2C or KMT5A

17. Histone-Lysine N-Methyltransferase, Nuclear
   S-Adenosyl-L-Methionine + Histone N6-Methyl-L-Lysine => S-Adenosyl-L-Homocysteine + Protein N6,N6-Dimethyl-L-Lysine
   Genes: KMT5A or KMT2C or SETDB2 or SETD7 or SETDB1 or DOT1L or EHMT2 or SUV39H1 or EHMT2 or SUV39H2 or KMT2C or EHMT1

18. Histone-Lysine N-Methyltransferase, Nuclear, EC 2.1.1.60
   S-Adenosyl-L-Methionine + Protein N6,N6-Dimethyl-L-Lysine => S-Adenosyl-L-Homocysteine + Protein N6,N6,N6-Trimethyl-L-Lysine
   Genes: KMT5A or KMT2C or SETDB2 or SETD7 or SETDB1 or DOT1L or EHMT2 or SUV39H1 or EHMT2 or SUV39H2 or KMT2C or EHMT1

19. Signal Peptidase I
   H2O + Protein N6,N6,N6-Trimethyl-L-Lysine => H+ + N6,N6,N6-Trimethyl-L-Lysine
   Genes: SPCS1 or SPCS2 or SPCS3 or SEC11A or SEC11C

20. Trimethyllysine Dioxygenase, EC 1.14.11.8
   Oxygen + 2-Oxoglutarate + N6,N6,N6-Trimethyl-L-Lysine => CO2 + Succinate + 3-Hydroxy-N6,N6,N6-Trimethyl-L-Lysine
   Genes: TMLHE

21. Formation of Homocitrulline
   L-Lysine + Carbamoyl Phosphate <=> H+ + Orthophosphate + Homocitrulline

22. Hydrolysis of Acetyl-Lysine
   H2O + Acetyl-L-Lysine <=> Acetate + L-Lysine

23. Acetylation of Lysine
   Acetyl Coenzyme A + L-Lysine => H+ + CoA + Acetyl-L-Lysine

24. MAR06974
   L-Lysine + protein => H2O + Peptidyl-L-Lysine

25. HMR 6975
   S-Adenosyl-L-Methionine + Peptidyl-L-Lysine => S-Adenosyl-L-Homocysteine + Protein N6-Methyl-L-Lysine
   Genes: KMT2E or KMT2C or SETD1A or SUV39H1 or DOT1L or KMT2B or NSD2 or KMT5B or ASH1L or KMT2A or KMT5C or SETDB2 or SETD1B or SETDB1 or SETD7 or NSD3 or SUV39H2 or NSD1 or KMT2D or SETMAR or EHMT1 or SETD2 or KMT5A or SMYD3 or EHMT2

26. S-Adenosyl-L-Methionine:Cytochrome-C-L-Lysine N6-Methyltransferase
   S-Adenosyl-L-Methionine + Protein N6-Methyl-L-Lysine => S-Adenosyl-L-Homocysteine + Protein N6,N6-Dimethyl-L-Lysine
   Genes: KMT2E or KMT2C or SETD1A or SUV39H1 or DOT1L or KMT2B or NSD2 or KMT5B or ASH1L or KMT2A or KMT5C or SETDB2 or SETD1B or SETDB1 or SETD7 or NSD3 or SUV39H2 or NSD1 or KMT2D or SETMAR or EHMT1 or SETD2 or KMT5A or SMYD3 or EHMT2

Subsystem: Lysine metabolism